Model Exported from COBRA Toolbox (hongzhonglu/yeast_GEM_multi_omics_analysis): Arginine biosynthesis
Organism: Saccharomyces cerevisiae S288C
8 reactions and 7 genes.

- ATP + N-acetyl-L-glutamate → ADP + N-acetyl-L-gamma-glutamyl phosphate in the cytoplasm. acetylglutamate kinase, encoded by ARG56.
- H+ + N-acetyl-L-gamma-glutamyl phosphate + NADPH → 2-acetamido-5-oxopentanoate + NADP(+) + phosphate in the cytoplasm. N-acetyl-g-glutamyl-phosphate reductase, encoded by ARG56.
- 2-acetamido-5-oxopentanoate + L-glutamate → 2-oxoglutarate + N(2)-acetyl-L-ornithine in the cytoplasm. acteylornithine transaminase, encoded by ARG8.
- L-glutamate + N(2)-acetyl-L-ornithine → N-acetyl-L-glutamate + ornithine in the cytoplasm. ornithine transacetylase, encoded by ARG7.
- H2O + L-arginine → ornithine + urea in the cytoplasm. arginase, encoded by CAR1.
- carbamoyl phosphate + ornithine → H+ + L-citrulline + phosphate in the cytoplasm. ornithine carbamoyltransferase, encoded by ARG3.
- ATP + L-aspartate + L-citrulline ⇌ (N(omega)-L-arginino)succinic acid + AMP + diphosphate + H+ in the cytoplasm. argininosuccinate synthase, encoded by ARG1. MetaNetX ID curated (PR #220)
- (N(omega)-L-arginino)succinic acid ⇌ fumarate + L-arginine in the cytoplasm. argininosuccinate lyase, encoded by ARG4. MetaNetX ID curated (PR #220)